E. coli iJR904 (bioasp/meneco-pp): Pyruvate metabolism
Organism: an organism or community that the file does not name
5 reactions.
The model file names no subsystems; reactions are grouped by the subsystem or pathway that their identifiers have in BiGG, VMH, KEGG or MetaCyc, so a group may be only a fragment of its pathway.

1. Acetate kinase, EC 2.7.2.1, 2.7.2.15
   Acetate + ATP C10H12N5O13P3 <-> ADP C10H12N5O10P2 + Acetyl phosphate  (cytosol)

2. Phosphotransacetylase, EC 2.3.1.8
   Acetyl-CoA + Phosphate <-> Acetyl phosphate + CoA  (cytosol)

3. Acetyl-CoA synthetase, EC 6.2.1.1
   Acetate + ATP C10H12N5O13P3 + CoA -> Diphosphate + AMP C10H12N5O7P + Acetyl-CoA  (cytosol)

4. Acetaldehyde dehydrogenase (acetylating), EC 1.2.1.10
   Acetaldehyde + CoA + NAD+ <-> H+ + Acetyl-CoA + NADH  (cytosol)

5. Alcohol dehydrogenase (ethanol), EC 1.1.1.1, 1.1.1.71
   Ethanol + NAD+ <-> H+ + Acetaldehyde + NADH  (cytosol)